Path2Models BMID000000140711: Lipoic acid metabolism
Organism: Salmonella typhimurium (strain SL1344)
6 reactions and 4 genes.
The model assigns no subsystems; reactions are grouped by the KEGG pathway of their KEGG reaction, so a group may be only a fragment of its pathway. Arrows are two-way because the pipeline did not curate directions.

1. R07771 (MNXR60509_i), EC 2.7.7.63
   AMP + a [lipoyl-carrier protein] N6-lipoyl-L-lysine <-> lipoyl-AMP(1-) + apoprotein  (intracellular)
   Genes: SL1344_4503

2. ATP:lipoate adenylyltransferase (MNXR8719_i), EC 2.7.7.63
   H(+) + lipoate + ATP <-> diphosphate(3-) + lipoyl-AMP(1-)  (intracellular)
   Genes: SL1344_4503 or MetaCyc_GH9O_5743_MONOMER

3. lipoyl-[acp]:protein N6-lipoyltransferase (MNXR60508_i), EC 2.3.1.181
   holo-[acyl-carrier protein] + a [lipoyl-carrier protein] N6-lipoyl-L-lysine <-> Lipoyl-[acp] + apoprotein  (intracellular)
   Genes: SL1344_0623

4. octanoyl-[acp]:sulfur sulfurtransferase (MNXR60507_i), EC 2.8.1.8
   2 5'-deoxyadenosine + 2 L-methionine zwitterion + Lipoyl-[acp] <-> 2 S-adenosyl-L-methionine + 2 a sulfur acceptor + octanoyl-[acyl-carrier protein]  (intracellular)
   Genes: SL1344_0621

5. protein N6-(octanoyl)lysine:sulfur sulfurtransferase (MNXR60506_i), EC 2.8.1.8
   2 5'-deoxyadenosine + 2 L-methionine zwitterion + a [lipoyl-carrier protein] N6-lipoyl-L-lysine <-> 2 S-adenosyl-L-methionine + Protein N6-(octanoyl)lysine + 2 a sulfur acceptor  (intracellular)
   Genes: SL1344_0621

6. octanoyl-[acp]:protein N6-octanoyltransferase (MNXR48828_i), EC 2.3.1.181
   apoprotein + octanoyl-[acyl-carrier protein] <-> Protein N6-(octanoyl)lysine + holo-[acyl-carrier protein]  (intracellular)
   Genes: SL1344_0623

Genes: SL1344_0621, SL1344_0623, SL1344_4503, MetaCyc_GH9O_5743_MONOMER